Fatty acid degradation - Corallococcus macrosporus DSM 14697
KEGG pathway mmas00071
Organism: Corallococcus macrosporus DSM 14697 (Prokaryotes > Bacteria > Myxococcota > Corallococcus)
Projected from a reference pathway through KEGG orthologs, so not all of it need apply to this organism.
Class: Metabolism > Lipid metabolism

beta-Oxidation (module M00087, complete in this genome)
1) Palmitoyl-CoA => trans-Hexadec-2-enoyl-CoA. Palmitoyl-CoA + FAD <=> trans-Hexadec-2-enoyl-CoA + FADH2 (R01279, EC 1.3.3.6, 1.3.8.7, 1.3.8.8). Catalysed by acyl-CoA oxidase: MYMAC_006138; acyl-CoA dehydrogenase: MYMAC_000097, MYMAC_002996, MYMAC_005708, MYMAC_002713, MYMAC_002343, MYMAC_005678; long-chain-acyl-CoA dehydrogenase: MYMAC_006689.
2) trans-Hexadec-2-enoyl-CoA <=> (S)-3-Hydroxyhexadecanoyl-CoA. (S)-3-Hydroxyhexadecanoyl-CoA <=> trans-Hexadec-2-enoyl-CoA + H2O (R04738, EC 4.2.1.17). Catalysed by 3-hydroxyacyl-CoA dehydrogenase / enoyl-CoA hydratase / 3-hydroxybutyryl-CoA epimerase: MYMAC_006687, MYMAC_005231.
3) (S)-3-Hydroxyhexadecanoyl-CoA <=> 3-Oxopalmitoyl-CoA. (S)-3-Hydroxyhexadecanoyl-CoA + NAD+ <=> 3-Oxopalmitoyl-CoA + NADH + H+ (R04737, EC 1.1.1.35). Catalysed by 3-hydroxyacyl-CoA dehydrogenase / enoyl-CoA hydratase / 3-hydroxybutyryl-CoA epimerase: MYMAC_006687, MYMAC_005231; 3-hydroxyacyl-CoA dehydrogenase: MYMAC_005028.
4) 3-Oxopalmitoyl-CoA <=> Tetradecanoyl-CoA + Acetyl-CoA. Tetradecanoyl-CoA + Acetyl-CoA <=> CoA + 3-Oxopalmitoyl-CoA (R03991, EC 2.3.1.16). Catalysed by acetyl-CoA acyltransferase: MYMAC_005027, MYMAC_005232.
5) Tetradecanoyl-CoA => trans-Tetradec-2-enoyl-CoA. Tetradecanoyl-CoA + FAD <=> trans-Tetradec-2-enoyl-CoA + FADH2 (R03990, EC 1.3.3.6, 1.3.8.7, 1.3.8.8). Catalysed by acyl-CoA oxidase: MYMAC_006138; acyl-CoA dehydrogenase: MYMAC_000097, MYMAC_002996, MYMAC_005708, MYMAC_002713, MYMAC_002343, MYMAC_005678; long-chain-acyl-CoA dehydrogenase: MYMAC_006689.
6) trans-Tetradec-2-enoyl-CoA <=> (S)-3-Hydroxytetradecanoyl-CoA. (S)-3-Hydroxytetradecanoyl-CoA <=> trans-Tetradec-2-enoyl-CoA + H2O (R04740, EC 4.2.1.17). Catalysed by 3-hydroxyacyl-CoA dehydrogenase / enoyl-CoA hydratase / 3-hydroxybutyryl-CoA epimerase: MYMAC_006687, MYMAC_005231.
7) (S)-3-Hydroxytetradecanoyl-CoA <=> 3-Oxotetradecanoyl-CoA. (S)-3-Hydroxytetradecanoyl-CoA + NAD+ <=> 3-Oxotetradecanoyl-CoA + NADH (R04739, EC 1.1.1.35). Catalysed by 3-hydroxyacyl-CoA dehydrogenase / enoyl-CoA hydratase / 3-hydroxybutyryl-CoA epimerase: MYMAC_006687, MYMAC_005231; 3-hydroxyacyl-CoA dehydrogenase: MYMAC_005028.
8) 3-Oxotetradecanoyl-CoA <=> Lauroyl-CoA + Acetyl-CoA. Lauroyl-CoA + Acetyl-CoA <=> CoA + 3-Oxotetradecanoyl-CoA (R03858, EC 2.3.1.16). Catalysed by acetyl-CoA acyltransferase: MYMAC_005027, MYMAC_005232.
9) Lauroyl-CoA => 2-trans-Dodecenoyl-CoA. Lauroyl-CoA + FAD <=> 2-trans-Dodecenoyl-CoA + FADH2 (R03857, EC 1.3.3.6, 1.3.8.7, 1.3.8.8). Catalysed by acyl-CoA oxidase: MYMAC_006138; acyl-CoA dehydrogenase: MYMAC_000097, MYMAC_002996, MYMAC_005708, MYMAC_002713, MYMAC_002343, MYMAC_005678; long-chain-acyl-CoA dehydrogenase: MYMAC_006689.
10) 2-trans-Dodecenoyl-CoA <=> (S)-3-Hydroxydodecanoyl-CoA. (S)-3-Hydroxydodecanoyl-CoA <=> 2-trans-Dodecenoyl-CoA + H2O (R04170, EC 4.2.1.17). Catalysed by 3-hydroxyacyl-CoA dehydrogenase / enoyl-CoA hydratase / 3-hydroxybutyryl-CoA epimerase: MYMAC_006687, MYMAC_005231.
11) (S)-3-Hydroxydodecanoyl-CoA <=> 3-Oxododecanoyl-CoA. (S)-3-Hydroxydodecanoyl-CoA + NAD+ <=> 3-Oxododecanoyl-CoA + NADH + H+ (R04741, EC 1.1.1.35). Catalysed by 3-hydroxyacyl-CoA dehydrogenase / enoyl-CoA hydratase / 3-hydroxybutyryl-CoA epimerase: MYMAC_006687, MYMAC_005231; 3-hydroxyacyl-CoA dehydrogenase: MYMAC_005028.
12) 3-Oxododecanoyl-CoA <=> Decanoyl-CoA + Acetyl-CoA. Decanoyl-CoA + Acetyl-CoA <=> CoA + 3-Oxododecanoyl-CoA (R04742, EC 2.3.1.16). Catalysed by acetyl-CoA acyltransferase: MYMAC_005027, MYMAC_005232.
13) Decanoyl-CoA => trans-Dec-2-enoyl-CoA. Decanoyl-CoA + FAD <=> trans-Dec-2-enoyl-CoA + FADH2 (R04754, EC 1.3.3.6, 1.3.8.7, 1.3.8.8). Catalysed by acyl-CoA oxidase: MYMAC_006138; acyl-CoA dehydrogenase: MYMAC_000097, MYMAC_002996, MYMAC_005708, MYMAC_002713, MYMAC_002343, MYMAC_005678; long-chain-acyl-CoA dehydrogenase: MYMAC_006689.
14) trans-Dec-2-enoyl-CoA <=> (S)-Hydroxydecanoyl-CoA. (S)-Hydroxydecanoyl-CoA <=> trans-Dec-2-enoyl-CoA + H2O (R04744, EC 4.2.1.17). Catalysed by 3-hydroxyacyl-CoA dehydrogenase / enoyl-CoA hydratase / 3-hydroxybutyryl-CoA epimerase: MYMAC_006687, MYMAC_005231.
15) (S)-Hydroxydecanoyl-CoA <=> 3-Oxodecanoyl-CoA. (S)-Hydroxydecanoyl-CoA + NAD+ <=> 3-Oxodecanoyl-CoA + NADH + H+ (R04743, EC 1.1.1.35). Catalysed by 3-hydroxyacyl-CoA dehydrogenase: MYMAC_005028.
16) 3-Oxodecanoyl-CoA <=> Octanoyl-CoA + Acetyl-CoA. Octanoyl-CoA + Acetyl-CoA <=> CoA + 3-Oxodecanoyl-CoA (R03778, EC 2.3.1.16). Catalysed by acetyl-CoA acyltransferase: MYMAC_005027, MYMAC_005232.
17) Octanoyl-CoA => trans-Oct-2-enoyl-CoA. Octanoyl-CoA + FAD <=> trans-Oct-2-enoyl-CoA + FADH2 (R03777, EC 1.3.3.6, 1.3.8.7, 1.3.8.8). Catalysed by acyl-CoA oxidase: MYMAC_006138; acyl-CoA dehydrogenase: MYMAC_000097, MYMAC_002996, MYMAC_005708, MYMAC_002713, MYMAC_002343, MYMAC_005678; long-chain-acyl-CoA dehydrogenase: MYMAC_006689.
18) trans-Oct-2-enoyl-CoA <=> (S)-3-Hydroxyoctanoyl-CoA. (S)-3-Hydroxyoctanoyl-CoA <=> trans-Oct-2-enoyl-CoA + H2O (R04746, EC 4.2.1.17). Catalysed by 3-hydroxyacyl-CoA dehydrogenase / enoyl-CoA hydratase / 3-hydroxybutyryl-CoA epimerase: MYMAC_006687, MYMAC_005231.
19) (S)-3-Hydroxyoctanoyl-CoA <=> 3-Oxooctanoyl-CoA. (S)-3-Hydroxyoctanoyl-CoA + NAD+ <=> 3-Oxooctanoyl-CoA + NADH + H+ (R04745, EC 1.1.1.35). Catalysed by 3-hydroxyacyl-CoA dehydrogenase / enoyl-CoA hydratase / 3-hydroxybutyryl-CoA epimerase: MYMAC_006687, MYMAC_005231; 3-hydroxyacyl-CoA dehydrogenase: MYMAC_005028.
20) 3-Oxooctanoyl-CoA <=> Hexanoyl-CoA + Acetyl-CoA. Hexanoyl-CoA + Acetyl-CoA <=> CoA + 3-Oxooctanoyl-CoA (R04747, EC 2.3.1.16). Catalysed by acetyl-CoA acyltransferase: MYMAC_005027, MYMAC_005232.
21) Hexanoyl-CoA => trans-Hex-2-enoyl-CoA. Hexanoyl-CoA + FAD <=> trans-Hex-2-enoyl-CoA + FADH2 (R04751, EC 1.3.3.6, 1.3.8.1, 1.3.8.7, 1.3.8.8). Catalysed by acyl-CoA oxidase: MYMAC_006138; butyryl-CoA dehydrogenase: MYMAC_003740; acyl-CoA dehydrogenase: MYMAC_000097, MYMAC_002996, MYMAC_005708, MYMAC_002713, MYMAC_002343, MYMAC_005678; long-chain-acyl-CoA dehydrogenase: MYMAC_006689.
22) trans-Hex-2-enoyl-CoA <=> (S)-Hydroxyhexanoyl-CoA. (S)-Hydroxyhexanoyl-CoA <=> trans-Hex-2-enoyl-CoA + H2O (R04749, EC 4.2.1.17). Catalysed by 3-hydroxyacyl-CoA dehydrogenase / enoyl-CoA hydratase / 3-hydroxybutyryl-CoA epimerase: MYMAC_006687, MYMAC_005231.
23) (S)-Hydroxyhexanoyl-CoA <=> 3-Oxohexanoyl-CoA. (S)-Hydroxyhexanoyl-CoA + NAD+ <=> 3-Oxohexanoyl-CoA + NADH + H+ (R04748, EC 1.1.1.35). Catalysed by 3-hydroxyacyl-CoA dehydrogenase / enoyl-CoA hydratase / 3-hydroxybutyryl-CoA epimerase: MYMAC_006687, MYMAC_005231; 3-hydroxyacyl-CoA dehydrogenase: MYMAC_005028.
24) 3-Oxohexanoyl-CoA <=> Butanoyl-CoA + Acetyl-CoA. Acetyl-CoA + Butanoyl-CoA <=> CoA + 3-Oxohexanoyl-CoA (R01177, EC 2.3.1.16, 2.3.1.9). Catalysed by acetyl-CoA C-acetyltransferase: MYMAC_003735, MYMAC_006688; acetyl-CoA acyltransferase: MYMAC_005027, MYMAC_005232.
25) Butanoyl-CoA => Crotonoyl-CoA. Butanoyl-CoA + FAD <=> FADH2 + Crotonoyl-CoA (R01175, EC 1.3.3.6, 1.3.8.1, 1.3.8.7). Catalysed by acyl-CoA oxidase: MYMAC_006138; butyryl-CoA dehydrogenase: MYMAC_003740; acyl-CoA dehydrogenase: MYMAC_000097, MYMAC_002996, MYMAC_005708, MYMAC_002713, MYMAC_002343, MYMAC_005678.
26) Crotonoyl-CoA <=> (S)-3-Hydroxybutanoyl-CoA. (S)-3-Hydroxybutanoyl-CoA <=> Crotonoyl-CoA + H2O (R03026, EC 4.2.1.17). Catalysed by 3-hydroxyacyl-CoA dehydrogenase / enoyl-CoA hydratase / 3-hydroxybutyryl-CoA epimerase: MYMAC_006687, MYMAC_005231.
27) (S)-3-Hydroxybutanoyl-CoA <=> Acetoacetyl-CoA. (S)-3-Hydroxybutanoyl-CoA + NAD+ <=> Acetoacetyl-CoA + NADH + H+ (R01975, EC 1.1.1.35). Catalysed by 3-hydroxyacyl-CoA dehydrogenase / enoyl-CoA hydratase / 3-hydroxybutyryl-CoA epimerase: MYMAC_006687, MYMAC_005231; 3-hydroxyacyl-CoA dehydrogenase: MYMAC_005028.
28) Acetoacetyl-CoA <=> Acetyl-CoA. 2 Acetyl-CoA <=> CoA + Acetoacetyl-CoA (R00238, EC 2.3.1.16, 2.3.1.9). Catalysed by acetyl-CoA C-acetyltransferase: MYMAC_003735, MYMAC_006688; acetyl-CoA acyltransferase: MYMAC_005027, MYMAC_005232.

Further reactions
- Hexadecanoic acid <=> Palmitoyl-CoA. ATP + Hexadecanoic acid + CoA <=> AMP + Palmitoyl-CoA + Diphosphate (R01280, EC 6.2.1.3). Catalysed by long-chain-fatty-acid---CoA ligase: MYMAC_002908, MYMAC_002498, MYMAC_001644, MYMAC_003459.
- (S)-3-Hydroxybutanoyl-CoA <=> (R)-3-Hydroxybutanoyl-CoA (R03276, EC 5.1.2.3). Catalysed by 3-hydroxyacyl-CoA dehydrogenase / enoyl-CoA hydratase / 3-hydroxybutyryl-CoA epimerase: MYMAC_006687, MYMAC_005231.
- Primary alcohol <=> Aldehyde. Primary alcohol + NAD+ <=> Aldehyde + NADH + H+ (R00623, EC 1.1.1.1). Catalysed by S-(hydroxymethyl)glutathione dehydrogenase / alcohol dehydrogenase: MYMAC_006795; alcohol dehydrogenase, propanol-preferring: MYMAC_000498.
- Aldehyde <=> Fatty acid. Aldehyde + NAD+ + H2O <=> Fatty acid + NADH + H+ (R00631, EC 1.2.1.3). Catalysed by aldehyde dehydrogenase (NAD+): MYMAC_000637, MYMAC_000638, MYMAC_006686.

Modules complete in this genome
- beta-Oxidation, acyl-CoA synthesis (M00086)
- beta-Oxidation (M00087)
